# Sphingolipid metabolism - Paenibacillus sp. S25
KEGG pathway pasb00600
Organism: Paenibacillus sp. S25 (Prokaryotes > Bacteria > Bacilli > Paenibacillus)
The steps and any description are KEGG's general ones. This genome's genes are matched to them by orthology.
Only part of this genome's gene assignments is listed here.
Class: Metabolism > Lipid metabolism

Reactions
Digalactosylceramide => Galactosylceramide. Digalactosylceramide + H2O <=> Galactosylceramide + D-Galactose (R04019, EC 3.2.1.22). Catalysed by alpha-galactosidase: agaA_1 (KAI37_00565), agaA_3 (KAI37_02449).
alpha-D-Galactosyl-(1->4)-beta-D-galactosyl-(1->4)-beta-D-glucosyl-(1<->1)-ceramide => Lactosylceramide. alpha-D-Galactosyl-(1->4)-beta-D-galactosyl-(1->4)-beta-D-glucosyl-(1<->1)-ceramide + H2O <=> D-Galactose + Lactosylceramide (R03618, EC 3.2.1.22). Catalysed by alpha-galactosidase: agaA_1, agaA_3.
